KBase model GCF_001189295.1: Exchange and demand reactions
Organism: Chondromyces crocatus
82 reactions.

Boundary reactions, extracellular space, leaves the system: CO2; Gly-Gln; Vitamin B12r; Gly-Tyr; Butyrate; Gly-Phe; Amylotriose; Glycerol-3-phosphate; ala-L-asp-L; BET; Gly-Cys; Thiamin; ala-L-glu-L; Gly-Leu; D-Methionine; Salicin; Sorbitol; Dulcose; L-Isoleucine; Cytosine; D-Mannose; Hg2+; gly-glu-L; D-Mannitol; Sucrose; met-L-ala-L; Maltose; gly-asn-L; L-methionine R-oxide; Ala-His; Uracil; Ursin; Acetoacetate; Gly-Met; L-Leucine; Cys-Gly; Spermidine; H2S2O3; ala-L-Thr-L; Maltohexaose; Ala-Gln; L-Valine; Cd2+; Cbl; L-alanylglycine; Ala-Leu; gly-pro-L; L-Methionine S-oxide; L-Glutamate; GLUM; PPi; Putrescine; Pb; N-Acetyl-D-glucosamine; L-Methionine; L-Proline; gly-asp-L; TRHL; Vitamin B12; D-Fructose; Allantoin.
Boundary reactions, extracellular space, both ways: Fe2+; Co2+; Mg; Zn2+; Cl-; Mn2+; fe3; D-Glucose; NH3; Na+; Phosphate; Ca2+; K+; O2; H+; H2O; Cu2+; Sulfate.
Boundary reactions, cytosol, leaves the system: glycogen(n-1); S-Adenosyl-4-methylthio-2-oxobutanoate; Biomass.